Alcanivorax-pacificus (paromita98/RECONSTRUCTION-OF-GENOME-SCALE-METABOLIC-MODEL): capsaicin biosynthesis
Organism: Isoalcanivorax pacificus
33 reactions.

1. Butanoate:CoA ligase (AMP-forming), EC 6.2.1.3
   ATP + CoA + Butyrate -> PPi + H+ + AMP + Butyryl-CoA  (cytosol)

2. Palmitate:CoA ligase (AMP-forming), EC 6.2.1.3
   ATP + CoA + Palmitate -> PPi + H+ + AMP + Palmitoyl-CoA  (cytosol)

3. FACOAL140(ISO), EC 6.2.1.3
   ATP + CoA + fa1 -> PPi + AMP + fa1coa  (cytosol)

4. FACOAL150(anteiso), EC 6.2.1.3
   ATP + CoA + fa4 -> PPi + AMP + fa4coa  (cytosol)

5. FACOAL150(ISO), EC 6.2.1.3
   ATP + CoA + fa3 -> PPi + AMP + fa3coa  (cytosol)

6. FACOAL160(ISO), EC 6.2.1.3
   ATP + CoA + fa6 -> PPi + AMP + fa6coa  (cytosol)

7. FACOAL170(anteiso), EC 6.2.1.3
   ATP + CoA + fa12 -> PPi + AMP + fa12coa  (cytosol)

8. FACOAL170(ISO), EC 6.2.1.3
   ATP + CoA + fa11 -> PPi + AMP + fa11coa  (cytosol)

9. acyl-coenzyme A ligase, EC 6.2.1.3
   ATP + CoA + Myristic acid -> PPi + H+ + AMP + Myristoyl-CoA  (cytosol)

10. fatty-acid-CoA ligase (decanoate transport via vectoral Co-A coupling), EC 6.2.1.3
   ATP [cytosol] + CoA [cytosol] + H+ [extracellular space] + Decanoate [extracellular space] -> PPi [cytosol] + 2 H+ [cytosol] + AMP [cytosol] + Decanoyl-CoA [cytosol]

11. fatty-acid-CoA ligase (dodecanoate transport via vectoral Co-A coupling), EC 6.2.1.3
   ATP [cytosol] + CoA [cytosol] + H+ [extracellular space] + ddca [extracellular space] -> PPi [cytosol] + 2 H+ [cytosol] + AMP [cytosol] + Lauroyl-CoA [cytosol]

12. fatty-acid-CoA ligase (tetradecanoate transport via vectoral Co-A coupling), EC 6.2.1.3
   ATP [cytosol] + CoA [cytosol] + H+ [extracellular space] + Myristic acid [extracellular space] -> PPi [cytosol] + 2 H+ [cytosol] + AMP [cytosol] + Myristoyl-CoA [cytosol]

13. fatty-acid-CoA ligase (tetradecenoate transport via vectoral Co-A coupling), EC 6.2.1.3
   ATP [cytosol] + CoA [cytosol] + H+ [extracellular space] + tetradecenoate [extracellular space] -> PPi [cytosol] + H+ [cytosol] + AMP [cytosol] + Tetradecenoyl-CoA [cytosol]

14. fatty-acid-CoA ligase (hexadecanoate transport via vectoral Co-A coupling), EC 6.2.1.3
   ATP [cytosol] + CoA [cytosol] + H+ [extracellular space] + Palmitate [extracellular space] -> PPi [cytosol] + 2 H+ [cytosol] + AMP [cytosol] + Palmitoyl-CoA [cytosol]

15. fatty-acid-CoA ligase (hexadecenoate transport via vectoral Co-A coupling), EC 6.2.1.3
   ATP [cytosol] + CoA [cytosol] + H+ [extracellular space] + hexadecenoate [extracellular space] -> PPi [cytosol] + H+ [cytosol] + AMP [cytosol] + Hexadecenoyl-CoA [cytosol]

16. fatty-acid-CoA ligase (octadecanoate transport via vectoral Co-A coupling), EC 6.2.1.3
   ATP [cytosol] + CoA [cytosol] + H+ [extracellular space] + ocdca [extracellular space] -> PPi [cytosol] + 2 H+ [cytosol] + AMP [cytosol] + strcoa [cytosol]

17. fatty-acid-CoA ligase (octadecenoate transport via vectoral Co-A coupling), EC 6.2.1.3
   ATP [cytosol] + CoA [cytosol] + H+ [extracellular space] + octadecenoate [extracellular space] -> PPi [cytosol] + H+ [cytosol] + AMP [cytosol] + Octadecenoyl-CoA [cytosol]

18. fatty-acid-CoA ligase (hexanoate transport via vectoral Co-A coupling), EC 6.2.1.3
   ATP [cytosol] + CoA [cytosol] + H+ [extracellular space] + Hexanoate [extracellular space] -> PPi [cytosol] + 2 H+ [cytosol] + AMP [cytosol] + Hexanoyl-CoA [cytosol]

19. fatty-acid-CoA ligase (octanoate transport via vectoral Co-A coupling), EC 6.2.1.3
   ATP [cytosol] + CoA [cytosol] + H+ [extracellular space] + octanoate [extracellular space] -> PPi [cytosol] + 2 H+ [cytosol] + AMP [cytosol] + Octanoyl-CoA [cytosol]

20. octanoyl-CoA ligase, EC 6.2.1.3
   ATP + CoA + octanoate -> PPi + H+ + AMP + Octanoyl-CoA  (cytosol)

21. fatty-acid--CoA ligase (octadecynoate), EC 6.2.1.3
   ATP + CoA + octadecynoate -> PPi + AMP + Octadecynoyl-CoA  (cytosol)

22. acyl-coenzyme A ligase, EC 6.2.1.3
   ATP + CoA + ocdca -> PPi + H+ + AMP + strcoa  (cytosol)

23. acyl-coenzyme A ligase, EC 6.2.1.3
   ATP + CoA + ddca -> PPi + H+ + AMP + Lauroyl-CoA  (cytosol)

24. fatty-acid--CoA ligase (decanoate), peroxisomal, EC 6.2.1.3
   ATP + CoA + Decanoate -> PPi + H+ + AMP + Decanoyl-CoA  (cytosol)

25. fatty-acid--CoA ligase (Iso-C16:1), EC 6.2.1.3
   ATP + CoA + Fatty acid (Iso-C16:1) <-> PPi + H+ + AMP + Iso-C16:1 CoA  (cytosol)

26. fatty-acid--CoA ligase (anteiso-C17:1), EC 6.2.1.3
   ATP + CoA + Fatty acid (Anteiso-C17:1) <-> PPi + H+ + AMP + Anteiso-C17:1 CoA  (cytosol)

27. fatty-acid--CoA ligase (Iso-C17:1), EC 6.2.1.3
   ATP + CoA + Fatty acid (Iso-C17:1) <-> PPi + H+ + AMP + Iso-C17:1 CoA  (cytosol)

28. fatty-acid--CoA ligase (Iso-C14:0), EC 6.2.1.3
   ATP + CoA + fa1 -> PPi + AMP + Iso-C14:0 CoA  (cytosol)

29. fatty-acid--CoA ligase (anteiso-C15:0), EC 6.2.1.3
   ATP + CoA + fa4 -> PPi + AMP + Anteiso-C15:0 CoA  (cytosol)

30. fatty-acid--CoA ligase (Iso-C15:0), EC 6.2.1.3
   ATP + CoA + fa3 -> PPi + AMP + Iso-C15:0 CoA  (cytosol)

31. fatty-acid--CoA ligase (Iso-C16:0), EC 6.2.1.3
   ATP + CoA + fa6 -> PPi + AMP + Iso-C16:0 CoA  (cytosol)

32. fatty-acid--CoA ligase (Iso-C17:0), EC 6.2.1.3
   ATP + CoA + fa11 -> PPi + AMP + Iso-C17:0 CoA  (cytosol)

33. acyl coa transferase (c18:1(c9)), EC 6.2.1.3
   ATP + CoA + Oleate -> PPi + H+ + AMP + cis-octadec-9-enoyl-coa  (cytosol)